One subsystem of Generated by homology with MetaCyc database (JunGeng/Microbiota-D3), a genome-scale metabolic model of Dorea longicatena DSM 13814: 3 reactions and 4 genes.

1. glucose-1-phosphate thymidylyltransferase;dTDP-glucose pyrophosphorylase, EC 2.7.7.24
   alpha-D-glucopyranose 1-phosphate + H+ + dTTP → dTDP-alpha-D-glucose + diphosphate  (system)
   Genes: NQ508_RS08310 or rfbA

2. dTDP-glucose 4,6-dehydratase;dTDP-D-glucose 4,6-dehydratase;dTDP-glucose-4,6-dehydratase, EC 4.2.1.46
   dTDP-alpha-D-glucose → dTDP-4-dehydro-6-deoxy-alpha-D-glucopyranose + H2O  (system)
   Genes: rfbB

3. dTDP-4-dehydro-6-deoxy-alpha-D-glucose 3,5-epimerase;dTDP-4-dehydrorhamnose 3,5-epimerase;dTDP-4-keto-6-deoxyglucose 3,5-epimerase;dTDP-4-dehydro-6-deoxy-glucose-3,5-epimerase;dTDP-alpha-L-rhamnose synthase, EC 5.1.3.13
   dTDP-4-dehydro-6-deoxy-alpha-D-glucopyranose → dTDP-4-dehydro-beta-L-rhamnose  (system)
   Genes: rfbC

Genes: NQ508_RS08310, rfbA, rfbB, rfbC

Subsystem: dTDP-L-daunosamine biosynthesis